A KEGG organism pathway
Organism: Bacillus thuringiensis HD-789 (Prokaryotes > Bacteria > Bacilli > Bacillus)
Genes are placed on KEGG's reference pathway by orthology. The organism may not use every step.

Reactions:
- Parathion => Paraoxon. Parathion + [Reduced NADPH---hemoprotein reductase] + Oxygen <=> Paraoxon + [Oxidized NADPH---hemoprotein reductase] + Sulfur + H2O (R05259, EC 1.14.14.1). Catalysed by cytochrome P450 / NADPH-cytochrome P450 reductase: BTF1_13525.
- Benzamide => Benzoate. Benzamide + H2O <=> Benzoate + Ammonia (R05590, EC 3.5.1.4). Catalysed by amidase: BTF1_06990, BTF1_07685, BTF1_10200.
- 3-Hydroxy-5-oxohexanoate => 3-Hydroxy-5-oxohexanoyl-CoA. 3-Hydroxy-5-oxohexanoate + Acetyl-CoA <=> 3-Hydroxy-5-oxohexanoyl-CoA + Acetate (R07832, EC 2.8.3.8). Catalysed by acetate CoA/acetoacetate CoA-transferase alpha subunit: BTF1_08735; acetate CoA/acetoacetate CoA-transferase beta subunit: BTF1_08740.

This pathway is Aminobenzoate degradation - Bacillus thuringiensis HD-789.
KEGG pathway btn00627
Class: Metabolism > Xenobiotics biodegradation and metabolism
